Organism: Homo sapiens
Category: Metabolite Pathway / Drug Action

Pathway: Manidipine Drug Metabolism Action Pathway (SMP0144378, PW146046)